One subsystem of AGORA2 Streptococcus agalactiae ILRI005, a genome-scale metabolic model of Streptococcus agalactiae ILRI005, version 2.01: 3 reactions and 2 genes.

- 3-Hydroxy-OPC4-CoA + NAD+ ⇌ 3-Oxo-OPC4-CoA + H+ + NADH in the cytosol. 3-Hydroxy-OPC4-CoA :NAD+ Oxidoreductase, encoded by WP_016481150.1 or MSA_RS08705.
- 3-Hydroxy-OPC6-CoA + NAD+ ⇌ 3-Oxo-OPC6-CoA + H+ + NADH in the cytosol. 3-Hydroxy-OPC6-CoA:NAD+ Oxidoreductase, encoded by MSA_RS08705 or WP_016481150.1.
- 3-Hydroxy-OPC8-CoA + NAD+ ⇌ 3-Oxo-OPC8-CoA + H+ + NADH in the cytosol. 3-Hydroxy-OPC8-CoA:NAD+ Oxidoreductase, encoded by WP_016481150.1 or MSA_RS08705.

Subsystem: Fatty acid biosynthesis